Path2Models BMID000000142242: Aminoacyl-tRNA biosynthesis
Organism: Streptococcus pneumoniae serotype 1 (strain INV104)
24 reactions and 25 genes.
The model assigns no subsystems; reactions are grouped by the KEGG pathway of their KEGG reaction, so a group may be only a fragment of its pathway. Arrows are two-way because the pipeline did not curate directions.

- (6S)-5,6,7,8-tetrahydrofolate + N-formylmethionyl-tRNA(fMet) <=> 10-formyltetrahydrofolate(2-) + Met-tRNA(Met) in the intracellular. 10-Formyltetrahydrofolate:L-methionyl-tRNA N-formyltransferase (EC 2.1.2.9), encoded by INV104_14800.
- H(+) + diphosphate(3-) + AMP + Met-tRNA(Met) <=> ATP + L-methionine zwitterion + tRNA(Met) in the intracellular. L-Methionine:tRNAMet ligase (AMP-forming) (EC 6.1.1.10), encoded by INV104_06570.
- H(+) + ATP + L-cysteine zwitterion + tRNA(Cys) <=> diphosphate(3-) + AMP + L-cysteinyl-tRNA(Cys) in the intracellular. L-Cysteine:tRNA(Cys) ligase (AMP-forming) (EC 6.1.1.16), encoded by INV104_04930.
- H(+) + diphosphate(3-) + AMP + L-isoleucyl-tRNA(Ile) <=> L-isoleucine zwitterion + ATP + tRNA(Ile) in the intracellular. L-Isoleucine:tRNA(Ile) ligase (AMP-forming) (EC 6.1.1.5), encoded by INV104_14110.
- H(+) + diphosphate(3-) + AMP + Asn-tRNA(Asn) <=> L-asparagine zwitterion + ATP + tRNA(Asn) in the intracellular. L-Asparagine:tRNA(Asn) ligase (AMP-forming) (EC 6.1.1.22), encoded by INV104_13140.
- H(+) + diphosphate(3-) + AMP + L-histidyl-tRNA(His) <=> L-histidine zwitterion + ATP + tRNA(His) in the intracellular. L-Histidine:tRNA(His) ligase (AMP-forming) (EC 6.1.1.21), encoded by INV104_18310.
- H(+) + diphosphate(3-) + AMP + L-phenylalanyl-tRNA(Phe) <=> ATP + tRNA(Phe) + L-phenylalanine in the intracellular. L-Phenylalanine:tRNA(Ala) ligase (AMP-forming) (EC 6.1.1.20), encoded by INV104_04820 or INV104_04840.
- 2 H(+) + diphosphate(3-) + AMP + Arg-tRNA(Arg) <=> ATP + L-argininium(1+) + tRNA(Arg) in the intracellular. L-Arginine:tRNA(Arg) ligase (AMP-forming) (EC 6.1.1.19), encoded by INV104_17920.
- H(+) + diphosphate(3-) + AMP + glycyl-tRNA(Gly) <=> glycine + ATP + tRNA(Gly) in the intracellular. glycine:tRNA(Gly) ligase (AMP-forming) (EC 6.1.1.14), encoded by INV104_12560 or INV104_12570.
- ATP + L-aspartate(1-) + tRNA(Asp) <=> diphosphate(3-) + AMP + L-aspartyl-tRNA(Asn) in the intracellular. L-Aspartate:tRNA(Asp) ligase (AMP-forming) (EC 6.1.1.12, 6.1.1.23), encoded by INV104_18240.
- H2O + ATP + L-glutamine zwitterion + L-aspartyl-tRNA(Asn) <=> 2 H(+) + ADP + L-glutamate + Asn-tRNA(Asn) + phosphate in the intracellular. Asp-tRNA(Asn):L-glutamine amido-ligase (ADP-forming) (EC 6.3.5.6), encoded by INV104_03750 or INV104_03760 or INV104_03770.
- H2O + ATP + L-glutamine zwitterion + L-glutamyl-tRNA(Glu) <=> 2 H(+) + ADP + L-glutamate + Gln-tRNA(Gln) + phosphate in the intracellular. Glu-tRNA(Gln):L-glutamine amido-ligase(ADP-forming) (EC 6.3.5.7), encoded by INV104_03750 or INV104_03760 or INV104_03770.
- H(+) + ATP + tRNA(Gln) + L-glutamate <=> diphosphate(3-) + AMP + L-glutamyl-tRNA(Glu) in the intracellular. L-Glutamate:tRNA(Gln) ligase (AMP-forming) (EC 6.1.1.24), encoded by INV104_17840.
- ATP + L-glutamate + tRNA(Glu) <=> diphosphate(3-) + AMP + L-glutamyl-tRNA(Glu) in the intracellular. L-glutamate:tRNA(Glu) ligase (AMP-forming) (EC 6.1.1.17, 6.1.1.24), encoded by INV104_17840.
- H(+) + diphosphate(3-) + AMP + L-seryl-tRNA(Ser) <=> ATP + L-serine + tRNA(Ser) in the intracellular. L-Serine:tRNA(Ser) ligase (AMP-forming) (EC 6.1.1.11), encoded by INV104_03540.
- H(+) + ATP + L-serine + tRNA(Sec) <=> diphosphate(3-) + AMP + L-seryl-tRNA(Sec) in the intracellular. L-serine:tRNASec ligase (AMP-forming) (EC 6.1.1.11), encoded by INV104_03540.
- H(+) + diphosphate(3-) + AMP + L-valyl-tRNA(Val) <=> L-valine zwitterion + ATP + tRNA(Val) in the intracellular. L-Valine:tRNAVal ligase (AMP-forming) (EC 6.1.1.9), encoded by INV104_04750.
- H(+) + diphosphate(3-) + AMP + Ala-tRNA(Ala) <=> ATP + L-alanine zwitterion + tRNA(Ala) in the intracellular. L-Alanine:tRNA(Ala) ligase (AMP-forming) (EC 6.1.1.7), encoded by INV104_11780.
- H(+) + ATP + L-lysinium(1+) + MNXM95609 <=> diphosphate(3-) + AMP + L-lysyl-tRNA(Lys) in the intracellular. L-Lysine:tRNALys ligase (AMP-forming) (EC 6.1.1.6), encoded by INV104_05930.
- H(+) + diphosphate(3-) + AMP + Leu-tRNA(Leu) <=> L-leucine zwitterion + ATP + tRNA(Leu) in the intracellular. L-Leucine:tRNA(Leu) ligase (AMP-forming) (EC 6.1.1.4), encoded by INV104_02150.
- H(+) + diphosphate(3-) + AMP + L-threonyl-tRNA(Thr) <=> L-threonine zwitterion + ATP + tRNA(Thr) in the intracellular. L-Threonine:tRNA(Thr) ligase (AMP-forming) (EC 6.1.1.3), encoded by INV104_13860.
- H(+) + diphosphate(3-) + AMP + L-tryptophyl-tRNA(Trp) <=> ATP + tRNA(Trp) + L-tryptophan zwitterion in the intracellular. L-Tryptophan -tRNA(Trp) ligase (AMP-forming) (EC 6.1.1.2), encoded by INV104_19300.
- H(+) + diphosphate(3-) + AMP + L-tyrosyl-tRNA(Tyr) <=> ATP + L-tyrosine zwitterion + tRNA(Tyr) in the intracellular. L-Tyrosine:tRNA(Tyr) ligase (AMP-forming) (EC 6.1.1.1), encoded by INV104_18110.
- H(+) + diphosphate(3-) + AMP + L-prolyl-tRNA(Pro) <=> L-proline + ATP + tRNA(Pro) in the intracellular. L-proline:tRNA(Pro) ligase (AMP-forming) (EC 6.1.1.15), encoded by INV104_02230.

Genes: INV104_14800, INV104_14110, INV104_13140, INV104_18310, INV104_04820, INV104_04840, INV104_17920, INV104_04930, INV104_12560, INV104_12570, INV104_18240, INV104_03540, INV104_06570, INV104_04750, INV104_11780, INV104_05930, INV104_02150, INV104_13860, INV104_19300, INV104_18110, INV104_02230, INV104_03750, INV104_03760, INV104_03770, INV104_17840